Biosynthesis of various plant secondary metabolites - Hymenobacter sp. DG25A
KEGG pathway hye00999
Organism: Hymenobacter sp. DG25A (Prokaryotes > Bacteria > Bacteroidota > Hymenobacter)
The steps and any description are KEGG's general ones. This genome's genes are matched to them by orthology.
Class: Metabolism > Biosynthesis of other secondary metabolites

[Reactions]
  L-Methionine => S-Adenosyl-L-methionine. Orthophosphate + Diphosphate + S-Adenosyl-L-methionine <=> ATP + L-Methionine + H2O (R00177, EC 2.5.1.6). Catalysed by S-adenosylmethionine synthetase: AM218_00500.
  cis-beta-D-Glucosyl-2-hydroxycinnamate => cis-2-Hydroxycinnamate. cis-beta-D-Glucosyl-2-hydroxycinnamate + H2O <=> cis-2-Hydroxycinnamate + D-Glucose (R04998, EC 3.2.1.21). Catalysed by beta-glucosidase: AM218_11275.
